1009464.3 (emmamglass/bacterialvaginosis_interactions): Metabolism of xenobiotics by cytochrome P450
Organism: Gardnerella vaginalis HMP9231
20 reactions and 2 genes.
The model file names no subsystems; reactions are grouped by the subsystem or pathway that their identifiers have in BiGG, VMH, KEGG or MetaCyc, so a group may be only a fragment of its pathway.
The model names genes by KEGG entries, such as abs:AZOBR_p1130155. These are probably homologs, not this organism's own genes.

1. glutathione-S-transferase, EC 2.5.1.18
   2,3-Epoxyaflatoxin B1 + GSH <-> Aflatoxin B1exo-8,9-epoxide-GSH  (cytosol)
   Genes: abs:AZOBR_p1130155

2. 1,1-Dichloroethylene-Epoxide:Glutathione S-(Chloroepoxyethyl)Transferase [2-(S-Glutathionyl)Acetyl-Chloride-Forming], EC 2.5.1.18
   2,2-Dichlorooxirane + GSH <-> 2-(S-Glutathionyl)acetyl chloride + H+ + Cl-  (cytosol)
   Genes: abs:AZOBR_p1130155

3. Trichloroethene:Glutathione S-(1,2-Dichlorovinyl)Transferase, EC 2.5.1.18
   TCE + GSH <-> DCVG + H+ + Cl-  (cytosol)
   Genes: abs:AZOBR_p1130155

4. 2-(S-Glutathionyl)Acetyl-Chloride:Glutathione 2-(S-Glutathionyl)Acetyltransferase, EC 2.5.1.18
   GSH + 2-(S-Glutathionyl)acetyl chloride <-> 2-(S-Glutathionyl)acetyl glutathione + H+ + Cl-  (cytosol)
   Genes: abs:AZOBR_p1130155

5. Chloroacetyl-Chloride:Glutathione S-Chloroacetyltransferase, EC 2.5.1.18
   Chloroacetyl chloride + GSH <-> S-(2-Chloroacetyl)glutathione + H+ + Cl-  (cytosol)
   Genes: abs:AZOBR_p1130155

6. 1-Nitro-5-Hydroxy-6-Glutathionyl-5,6-Dihydronaphthalene Glutathione-Lyase (Epoxide-Forming), EC 2.5.1.18
   1-Nitronaphthalene-5,6-oxide + GSH <-> 1-Nitro-5-hydroxy-6-glutathionyl-5,6-dihydronaphthalene  (cytosol)
   Genes: abs:AZOBR_p1130155

7. 1-Nitro-7-Hydroxy-8-Glutathionyl-7,8-Dihydronaphthalene Glutathione-Lyase (Epoxide-Forming), EC 2.5.1.18
   1-Nitronaphthalene-7,8-oxide + GSH <-> 1-Nitro-7-hydroxy-8-glutathionyl-7,8-dihydronaphthalene  (cytosol)
   Genes: abs:AZOBR_p1130155

8. 2,3-Dihydro-2-S-Glutathionyl-3-Hydroxy Bromobenzene Glutathione-Lyase (Epoxide-Forming), EC 2.5.1.18
   Bromobenzene-2,3-oxide + GSH <-> 2,3-Dihydro-2-S-glutathionyl-3-hydroxy bromobenzene  (cytosol)
   Genes: abs:AZOBR_p1130155

9. 7,8-dihydro-7-hydroxy-8-S-glutathionyl-benzo[a]pyrene hydrolase, EC 2.5.1.18
   Benzo[a]pyrene-cis-7,8-dihydrodiol + GSH <-> 7,8-Dihydro-7-hydroxy-8-S-glutathionyl-benzo[a]pyrene + H2O  (cytosol)
   Genes: abs:AZOBR_p1130155

10. (1S)-Hydroxy-(2S)-Glutathionyl-1,2-Dihydronaphthalene Glutathione-Lyase (Epoxide-Forming), EC 2.5.1.18
   (1S,2R)-Naphthalene epoxide + GSH <-> (1S)-Hydroxy-(2S)-glutathionyl-1,2-dihydronaphthalene  (cytosol)
   Genes: abs:AZOBR_p1130155

11. S-(2,2-Dichloro-1-Hydroxy)Ethyl-Glutathione 2,2-Dichloroacetaldehyde-Lyase (Glutathione-Forming), EC 2.5.1.18
   2,2-Dichloroacetaldehyde + GSH <-> S-(2,2-Dichloro-1-hydroxy)ethyl glutathione  (cytosol)
   Genes: abs:AZOBR_p1130155

12. 4,5-Dihydro-4-Hydroxy-5-S-Glutathionyl-Benzo[A]Pyrene Glutathione-Lyase (Epoxide-Forming), EC 2.5.1.18
   Benzo[a]pyrene-4,5-oxide + GSH <-> 4,5-Dihydro-4-hydroxy-5-S-glutathionyl-benzo[a]pyrene  (cytosol)
   Genes: abs:AZOBR_p1130155

13. 2-Bromoacetaldehyde:Glutathione S-(Formylmethyl)Transferase, EC 2.5.1.18
   2-Bromoacetaldehyde + GSH <-> HBr + S-(Formylmethyl)glutathione + H+  (cytosol)
   Genes: abs:AZOBR_p1130155

14. 1,2-Dibromoethane:Glutathione Ethylenetransferase, EC 2.5.1.18
   1,2-Dibromoethane + GSH <-> Glutathione episulfonium ion + H+ + 2 HBr  (cytosol)
   Genes: abs:AZOBR_p1130155

15. (1R)-Glutathionyl-(2R)-Hydroxy-1,2-Dihydronaphthalene Glutathione-Lyase (Epoxide-Forming), EC 2.5.1.18
   GSH + (1S,2R)-Naphthalene epoxide <-> (1R)-Glutathionyl-(2R)-hydroxy-1,2-dihydronaphthalene  (cytosol)
   Genes: abs:AZOBR_p1130155

16. 3,4-Dihydro-3-Hydroxy-4-S-Glutathionyl Bromobenzene Glutathione-Lyase (Epoxide-Forming), EC 2.5.1.18
   Bromobenzene-3,4-oxide + GSH <-> 3,4-Dihydro-3-hydroxy-4-S-glutathionyl bromobenzene  (cytosol)
   Genes: abs:AZOBR_p1130155

17. 1-Nitro-5-Glutathionyl-6-Hydroxy-5,6-Dihydronaphthalene Glutathione-Lyase (Epoxide-Forming), EC 2.5.1.18
   GSH + 1-Nitronaphthalene-5,6-oxide <-> 1-Nitro-5-glutathionyl-6-hydroxy-5,6-dihydronaphthalene  (cytosol)
   Genes: abs:AZOBR_p1130155

18. (1R)-Hydroxy-(2R)-Glutathionyl-1,2-Dihydronaphthalene Glutathione-Lyase (Epoxide-Forming), EC 2.5.1.18
   (1R,2S)-Naphthalene epoxide + GSH <-> (1R)-Hydroxy-(2R)-glutathionyl-1,2-dihydronaphthalene  (cytosol)
   Genes: abs:AZOBR_p1130155

19. 1-Nitro-7-Glutathionyl-8-Hydroxy-7,8-Dihydronaphthalene Glutathione-Lyase (Epoxide-Forming), EC 2.5.1.18
   GSH + 1-Nitronaphthalene-7,8-oxide <-> 1-Nitro-7-glutathionyl-8-hydroxy-7,8-dihydronaphthalene  (cytosol)
   Genes: abs:AZOBR_p1130155

20. Trichloroethanol:NAD+ oxidoreductase, EC 1.1.1.1
   Chloral hydrate + NADH + H+ <-> Trichloroethanol + H2O + NAD  (cytosol)
   Genes: gvg:HMPREF0421_20841

Genes: abs:AZOBR_p1130155, gvg:HMPREF0421_20841